One subsystem of Pichia pastoris (Schwebus/DTU_Biobuilders_2021), a genome-scale metabolic model of Komagataella pastoris: 13 reactions and 8 genes.

1. acyl-[acyl-carrier-protein] desaturase
   NADPH_C21H30N7O17P3 + Oxygen_O2 + Hexadecanoyl-[acp]_C16H31OSR <=> 2 H2O_H2O + NADP+_C21H29N7O17P3 + Hexadecenoyl-[acyl-carrier protein]_C16H29OSR  (cytosol)
   Genes: PAS_chr4_0259

2. acyl-ACP-hydrolase
   H2O_H2O + Hexadecenoyl-[acyl-carrier protein]_C16H29OSR => Acyl-carrier protein_HSR + (9Z)-Hexadecenoic acid_C16H30O2  (cytosol)

3. long-chain fatty-acyl-acp hydrolase
   H2O_H2O + (9Z,12Z)-Octadecadienoyl-[acp] <=> Acyl-carrier protein_HSR + (9Z,12Z)-Octadecadienoic acid_C18H32O2  (cytosol)
   Genes: PAS_chr2-1_0545

4. Long chain fatty acyl-CoA synthetase
   ATP_C10H16N5O13P3 + CoA_C21H36N7O16P3S + (9Z,12Z)-Octadecadienoic acid_C18H32O2 => Diphosphate_P2H4O7 + AMP_C10H14N5O7P + (9Z,12Z)-Octadecadienoyl-CoA_C39H66N7O17P3S  (cytosol)
   Genes: PAS_chr2-1_0785 or PAS_chr4_0352 or PAS_chr1-4_0080

5. (9Z)-Octadecenoyl-acp hydrolase
   H2O_H2O + (9Z)-Octadecenoyl-[acp] => Acyl-carrier protein_HSR + (9Z)-Octadecenoic acid_C18H34O2  (cytosol)
   Genes: PAS_chr2-1_0545

6. Long chain fatty acyl-CoA synthetase
   ATP_C10H16N5O13P3 + CoA_C21H36N7O16P3S + (9Z)-Octadecenoic acid_C18H34O2 => Diphosphate_P2H4O7 + AMP_C10H14N5O7P + (9Z)-Octadecenoyl-CoA_C39H68N7O17P3S  (cytosol)
   Genes: PAS_chr2-1_0785 or PAS_chr4_0352 or PAS_chr1-4_0080

7. long-chain fatty-acyl-acp hydrolase
   H2O_H2O + (9Z,12Z,15Z)-Octadecatrienoyl-[acp] => (9Z,12Z,15Z)-Octadecatrienoic acid_C18H30O2 + Acyl-carrier protein_HSR  (cytosol)
   Genes: PAS_chr2-1_0545

8. Long chain fatty acyl-CoA synthetase
   ATP_C10H16N5O13P3 + CoA_C21H36N7O16P3S + (9Z,12Z,15Z)-Octadecatrienoic acid_C18H30O2 => Diphosphate_P2H4O7 + AMP_C10H14N5O7P + (9Z,12Z,15Z)-Octadecatrienoyl-CoA_C39H64N7O17P3S  (cytosol)
   Genes: PAS_chr2-1_0785 or PAS_chr4_0352 or PAS_chr1-4_0080

9. Oxidoreductases
   Oxygen_O2 + (9Z,12Z,15Z)-Octadecatrienoic acid_C18H30O2 => 2 H2O_H2O + Stearidonic acid_C18H28O2  (cytosol)
   Genes: PAS_chr4_0052

10. Trans-2-enoyl-CoA reductase
   H+_H + NADPH_C21H30N7O17P3 + (2E)-Octadecenoyl-[acp]_C18H33OSR => NADP+_C21H29N7O17P3 + Stearoyl-[acp]  (cytosol)
   Genes: PAS_chr4_0780

11. steroyl-CoA,hydrogen-donor:oxygen oxidoreductase
   2 H+_H + Oxygen_O2 + 2 Ferrocytochrome b5 + Stearoyl-[acp] => 2 H2O_H2O + 2 Ferricytochrome b5 + (9Z)-Octadecenoyl-[acp]  (cytosol)
   Genes: PAS_chr4_0259 or PAS_chr2-1_0072

12. acyl-[acyl-carrier-protein] desaturase
   NADPH_C21H30N7O17P3 + Oxygen_O2 + (9Z)-Octadecenoyl-[acp] => 2 H2O_H2O + NADP+_C21H29N7O17P3 + (9Z,12Z)-Octadecadienoyl-[acp]  (cytosol)
   Genes: PAS_chr4_0259 or PAS_chr2-1_0072

13. acyl-[acyl-carrier-protein] desaturase
   NADPH_C21H30N7O17P3 + Oxygen_O2 + (9Z,12Z)-Octadecadienoyl-[acp] => 2 H2O_H2O + NADP+_C21H29N7O17P3 + (9Z,12Z,15Z)-Octadecatrienoyl-[acp]  (cytosol)
   Genes: PAS_chr4_0259 or PAS_chr2-1_0072

Genes: PAS_chr4_0259, PAS_chr2-1_0072, PAS_chr4_0780, PAS_chr2-1_0545, PAS_chr2-1_0785, PAS_chr4_0352, PAS_chr1-4_0080, PAS_chr4_0052

Subsystem: Biosynthesis of unsaturated fatty acids